Phospholipid Biosynthesis CL(19:0cycw7/17:0cycw7/14:0/17:0cycw7) (SMP0001419, PW001403)

Organism: Escherichia coli
Category: Metabolite Pathway / Metabolic

Description:
Phospholipids are membrane components in E. coli. The major phospholipids of E. coli are phosphatidylethanolamine, phosphatidylglycerol, and cardiolipin. All phospholipids contain sn-glycerol-3-phosphate esterified with fatty acids at the sn-1 and sn-2 positions. The reaction starts from a glycerone phosphate (dihydroxyacetone phosphate) produced in glycolysis. The glycerone phosphate is transformed into an sn-glycerol 3-phosphate (glycerol 3 phosphate) by NADPH-driven glycerol-3-phosphate dehydrogenase. sn-Glycerol 3-phosphate is transformed to a 1-acyl-sn-glycerol 3-phosphate (lysophosphatidic acid). This can be achieved by an sn-glycerol-3-phosphate acyltransferase that interacts either with a long-chain acyl-CoA or with an acyl-[acp]. The 1-acyl-sn-glycerol 3-phosphate is transformed into a 1,2-diacyl-sn-glycerol 3-phosphate (phosphatidic acid) through a 1-acylglycerol-3-phosphate O-acyltransferase. This compound is then converted into a CPD-diacylglycerol through a CTP phosphatidate cytididyltransferase. CPD-diacylglycerol can be transformed either into an L-1-phosphatidylserine or an L-1-phosphatidylglycerol-phosphate through a phosphatidylserine synthase or a phosphatidylglycerophosphate synthase, respectively. The L-1-phosphatidylserine transforms into L-1-phosphatidylethanolamine through a phosphatidylserine decarboxylase. On the other hand, L-1-phosphatidylglycerol-phosphate gets transformed into an L-1-phosphatidyl-glycerol through a phosphatidylglycerophosphatase. These 2 products combine to produce a cardiolipin and an ethanolamine. The L-1 phosphatidyl-glycerol can also interact with cardiolipin synthase resulting in a glycerol and a cardiolipin.

Steps:
1. Dihydroxyacetone phosphate + Hydrogen Ion + NADPH => NADP + Glycerol 3-phosphate; catalysed by glycerol-3-phosphate dehydrogenase (aerobic) (gpsA); EC 1.1.1.94
2. Acyl carrier protein (acpP) + Glycerol 3-phosphate => Acyl carrier protein (acpP) + LPA(18:1(9Z)/0:0); catalysed by Glycerol-3-phosphate acyltransferase (plsB)
3. LPA(18:1(9Z)/0:0) + Stearoyl-CoA => Coenzyme A + DG(19:1(9Z)/18:1(9Z)/0:0); catalysed by 1-acyl-sn-glycerol-3-phosphate acyltransferase (plsC)
4. Acyl carrier protein (acpP) + LPA(18:1(9Z)/0:0) => Acyl carrier protein (acpP) + DG(19:1(9Z)/18:1(9Z)/0:0); catalysed by 1-acyl-sn-glycerol-3-phosphate acyltransferase (plsC)
5. Octadecenoyl-CoA (N-C18:1CoA) + Glycerol 3-phosphate => Coenzyme A + LPA(18:1(9Z)/0:0); catalysed by Glycerol-3-phosphate acyltransferase (plsB)
6. DG(19:0cycv8c/17:0cycw7c/0:0) + Cytidine triphosphate + Hydrogen Ion => CDP-DG(19:0cycv8c/17:0cycw7c) + Pyrophosphate; catalysed by Phosphatidate cytidylyltransferase (cdsA)
7. CDP-DG(19:0cycv8c/17:0cycw7c) + L-Serine => Cytidine monophosphate + PS(19:0cycv8c/17:0cycw7c) + Hydrogen Ion; catalysed by CDP-diacylglycerol--serine O-phosphatidyltransferase (pssA)
8. PS(19:0cycv8c/17:0cycw7c) + Hydrogen Ion => Carbon dioxide + PE(19:0cycv8c/17:0cycw7c); catalysed by Phosphatidylserine decarboxylase proenzyme (psd)
9. Cytidine triphosphate + Hydrogen Ion + 2 DG(14:0/17:0cycw7c/0:0) => 2 CDP-DG(14:0/17:0cycw7c) + Pyrophosphate; catalysed by Phosphatidate cytidylyltransferase (cdsA)
10. 2 CDP-DG(14:0/17:0cycw7c) + Glycerol 3-phosphate => Cytidine monophosphate + Hydrogen Ion + 2 PGP(14:0/17:0cycw7c); catalysed by CDP-diacylglycerol--glycerol-3-phosphate 3-phosphatidyltransferase (pgsA)
11. Water + PGP(14:0/17:0cycw7c) => PG(14:0/17:0cycw7c) + Phosphate; catalysed by phosphatidylglycerophosphatase (pgpB, pgpA)
12. PG(14:0/17:0cycw7c) + PE(19:0cycv8c/17:0cycw7c) => Ethanolamine + CL(19:0cycv8c/17:0cycw7c/14:0/17:0cycw7c); catalysed by cardiolipin synthase c (clsC); EC 2.7.8.-

Linked pathways:
glycolysis and pyruvate dehydrogenase (SMP00807)

Proteins:
1-acyl-sn-glycerol-3-phosphate acyltransferase (plsC, P26647); Glycerol-3-phosphate dehydrogenase [NAD(P)+] (gpsA, P0A6S7); Phosphatidylglycerophosphatase A (pgpA, P18200); CDP-diacylglycerol--serine O-phosphatidyltransferase (pssA, P23830); Acyl carrier protein (acpP, P0A6A8); Glycerol-3-phosphate acyltransferase (plsB, P0A7A7); CDP-diacylglycerol--glycerol-3-phosphate 3-phosphatidyltransferase (pgsA, P0ABF8); cardiolipin synthase c (clsC, P75919); Phosphatidate cytidylyltransferase (cdsA, P0ABG1); Phosphatidylserine decarboxylase proenzyme (psd, P0A8K1); Phosphatidylglycerophosphatase B (pgpB, P0A924)

Metabolites:
CDP-DG(14:0/17:0cycw7c); CDP-DG(19:0cycv8c/17:0cycw7c); CL(19:0cycv8c/17:0cycw7c/14:0/17:0cycw7c); Carbon dioxide; Coenzyme A; Cytidine monophosphate; Cytidine triphosphate; DG(14:0/17:0cycw7c/0:0); DG(19:0cycv8c/17:0cycw7c/0:0); DG(19:1(9Z)/18:1(9Z)/0:0); Dihydroxyacetone phosphate; Ethanolamine; Glycerol 3-phosphate; Hydrogen Ion; L-Serine; LPA(18:1(9Z)/0:0); NADP; NADPH; Octadecenoyl-CoA (N-C18:1CoA); PE(19:0cycv8c/17:0cycw7c); PG(14:0/17:0cycw7c); PGP(14:0/17:0cycw7c); PS(19:0cycv8c/17:0cycw7c); Phosphate; Pyrophosphate; Stearoyl-CoA; Water

References:
PMID 26443744, PMID 8041620, PMID 9278503, PMID 16738553, PMID 10074094, PMID 6251087, PMID 6997313, PMID 1557036, PMID 2995358, PMID 2002065, PMID 9205837, PMID 3042771, PMID 7610040, PMID 3003065, PMID 8195097, PMID 9097040, PMID 2846511, PMID 8940025